AGORA2 Staphylococcus aureus M0210: Butanoate metabolism
Organism: Staphylococcus aureus M0210
5 reactions and 5 genes.

- (S)-2-Acetolactate + proton => (R)-Acetoin + Carbon dioxide in the cytosol. acetolactate decarboxylase (EC 4.1.1.5), encoded by B954_RS11695 or B954_RS09780. MetaNetX MNXR79588.
- (R)-Acetoin + Coenzyme A + Nicotinamide adenine dinucleotide <=> Acetaldehyde + Acetyl-CoA + proton + Nicotinamide adenine dinucleotide - reduced in the cytosol. acetoin dehydrogenase complex (EC 2.3.1.190), no gene assigned. MetaNetX MNXR9077.
- R R 2 3 Butanediol + Nicotinamide adenine dinucleotide <=> (R)-Acetoin + proton + Nicotinamide adenine dinucleotide - reduced in the cytosol. R R butanediol dehydrogenase (EC 1.1.1.4), encoded by B954_RS12795. MetaNetX MNXR79587.
- crotonoyl-CoA(4-) + proton + Nicotinamide adenine dinucleotide - reduced <=> Butanoyl-CoA + Nicotinamide adenine dinucleotide in the cytosol. acyl-CoA dehydrogenase (butanoyl-CoA) (EC 1.3.8.1), encoded by B954_RS10150 or B954_RS13035. MetaNetX MNXR410.
- proton + trans-Hex-2-enoyl-CoA + Nicotinamide adenine dinucleotide - reduced <=> Hexanoyl-CoA (n-C6:0CoA) + Nicotinamide adenine dinucleotide in the cytosol. acyl-CoA dehydrogenase (hexanoyl-CoA) (EC 1.3.8.1), encoded by B954_RS13035 or B954_RS10150. MetaNetX MNXR413.